P2_A11 (Mvgnu/glyclact): ATP-driven transport
Organism: an organism or community that the file does not name
13 reactions and 5 genes.
The model file names no subsystems; reactions are grouped by the subsystem or pathway that their identifiers have in BiGG, VMH, KEGG or MetaCyc, so a group may be only a fragment of its pathway.

1. L-arginine transport via ABC system, EC 3.6.3.21
   L-Arginine [extracellular space] + ATP [cytosol] + H2O [cytosol] -> ADP [cytosol] + L-Arginine [cytosol] + H+ [cytosol] + Phosphate [cytosol]
   Genes: BBACCPMK_01428 or BBACCPMK_01429 or BBACCPMK_01430

2. L-asparagine transport via ABC system
   L-Asparagine [extracellular space] + ATP [cytosol] + H2O [cytosol] -> ADP [cytosol] + L-Asparagine [cytosol] + H+ [cytosol] + Phosphate [cytosol]
   Genes: BBACCPMK_01428 or BBACCPMK_01429 or BBACCPMK_01430

3. Glycine transport via ABC system
   ATP [cytosol] + Glycine [extracellular space] + H2O [cytosol] -> ADP [cytosol] + Glycine [cytosol] + H+ [cytosol] + Phosphate [cytosol]
   Genes: BBACCPMK_01428 or BBACCPMK_01429 or BBACCPMK_01430

4. L-lysine transport via ABC system, EC 3.6.3.21
   ATP [cytosol] + H2O [cytosol] + L-Lysine [extracellular space] -> ADP [cytosol] + H+ [cytosol] + L-Lysine [cytosol] + Phosphate [cytosol]
   Genes: BBACCPMK_01428 or BBACCPMK_01429 or BBACCPMK_01430

5. NAabc
   ATP [cytosol] + H2O [cytosol] + Sodium [extracellular space] -> ADP [cytosol] + H+ [cytosol] + Sodium [cytosol] + Phosphate [cytosol]
   Genes: BBACCPMK_03186

6. PHEabc
   ATP [cytosol] + H2O [cytosol] + L-Phenylalanine [extracellular space] -> ADP [cytosol] + H+ [cytosol] + L-Phenylalanine [cytosol] + Phosphate [cytosol]
   Genes: BBACCPMK_01428 or BBACCPMK_01429 or BBACCPMK_01430

7. PPATabc
   ATP [cytosol] + H2O [cytosol] + Phosphonate [extracellular space] -> ADP [cytosol] + H+ [cytosol] + Phosphate [cytosol] + Phosphonate [cytosol]
   Genes: BBACCPMK_01815

8. Raffinose transport via ABC system (import)
   ATP [cytosol] + H2O [cytosol] + Raffinose [extracellular space] -> ADP [cytosol] + H+ [cytosol] + Phosphate [cytosol] + Raffinose [cytosol]

9. L-serine transport via ABC system
   ATP [cytosol] + H2O [cytosol] + L-Serine [extracellular space] -> ADP [cytosol] + H+ [cytosol] + Phosphate [cytosol] + L-Serine [cytosol]
   Genes: BBACCPMK_01428 or BBACCPMK_01429 or BBACCPMK_01430

10. TAGabc
   ATP [cytosol] + H2O [cytosol] + D-Tagaturonate [extracellular space] -> ADP [cytosol] + 2 H+ [cytosol] + Phosphate [cytosol] + D-Tagaturonate [cytosol]

11. L-threonine transport via ABC system
   ATP [cytosol] + H2O [cytosol] + L-Threonine [extracellular space] -> ADP [cytosol] + H+ [cytosol] + Phosphate [cytosol] + L-Threonine [cytosol]
   Genes: BBACCPMK_01428 or BBACCPMK_01429 or BBACCPMK_01430

12. TRPabc
   ATP [cytosol] + H2O [cytosol] + L-Tryptophan [extracellular space] -> ADP [cytosol] + H+ [cytosol] + Phosphate [cytosol] + L-Tryptophan [cytosol]
   Genes: BBACCPMK_01428 or BBACCPMK_01429 or BBACCPMK_01430

13. TYRabc
   ATP [cytosol] + H2O [cytosol] + L-Tyrosine [extracellular space] -> ADP [cytosol] + H+ [cytosol] + Phosphate [cytosol] + L-Tyrosine [cytosol]
   Genes: BBACCPMK_01428 or BBACCPMK_01429 or BBACCPMK_01430

Genes: BBACCPMK_01428, BBACCPMK_01429, BBACCPMK_01430, BBACCPMK_03186, BBACCPMK_01815